199.901 (emmamglass/PATHGENN): Fructose and mannose metabolism
Organism: Campylobacter concisus
7 reactions and 11 genes.
The model file names no subsystems; reactions are grouped by the subsystem or pathway that their identifiers have in BiGG, VMH, KEGG or MetaCyc, so a group may be only a fragment of its pathway.
Gene identifiers with a prefix, such as ccoc:CCON33237_0116, appear to be sequence matches in KEGG and can belong to other species.

reaction | equation | compartment | EC | gene rule | PMID
rxn33633_c: Mannose-1-Phosphate Guanylyltransferase | D-Mannose1-phosphate + GTP => GDP-mannose + PPi | cytosol | 2.7.7.13 | ccoc:CCON33237_0116 or ful:C4N20_04100 or niw:Nisw_02170 or aad:TC41_0469 | -
rxn38114_c: GDP-D-mannose 4,6-dehydratase | GDP-mannose => GDP-4-dehydro-D-rhamnose + H2O | cytosol | 4.2.1.47 | ccoc:CCON33237_0117 | -
rxn32399_c: GDP-L-fucose synthase | NADPH + H+ + GDP-4-dehydro-D-rhamnose <=> GDP-L-fucose + NADP | cytosol | 1.1.1.271 | ccoc:CCON33237_0118 | -
rxn31851_c: L-Fuculose-1-Phosphate Lactaldehyde-Lyase | L-Fuculose1-phosphate <=> L-Lactaldehyde + Glycerone-phosphate | cytosol | 4.1.2.17 | cco:CCC13826_1084 | -
rxn38459_c: D-Fructose 1-phosphate D-glyceraldehyde-3-phosphate-lyase | D-fructose-1-phosphate <=> Glycerone-phosphate + D-Glyceraldehyde | cytosol | 4.1.2.13 | ccoc:CCON33237_1271 | -
rxn08113_c: D-Allose-6-Phosphate Aldose-Ketose-Isomerase | D-Allose 6-phosphate <=> Allulose 6-phosphate | cytosol | 5.3.1.- | pcay:FRD00_24375 or cco:CCC13826_2228 | -
rxn32754_c: D-Mannose 6-phosphate 1,6-phosphomutase | D-Mannose1-phosphate <=> D-mannose-6-phosphate | cytosol | 5.4.2.8 | cco:CCC13826_0666 | -

Genes: ccoc:CCON33237_0116, ful:C4N20_04100, niw:Nisw_02170, aad:TC41_0469, cco:CCC13826_1084, ccoc:CCON33237_0117, ccoc:CCON33237_0118, pcay:FRD00_24375, cco:CCC13826_2228, ccoc:CCON33237_1271, cco:CCC13826_0666